Exchange and demand reactions in Synechococcus sp. KORDI-49
Subsystem of KBase model GCF_000737575.1, a genome-scale metabolic model of Synechococcus sp. KORDI-49. It holds 54 reactions.

Boundary reactions, extracellular space, leaves the system: CO2; Gly-Gln; Gly-Tyr; Gly-Phe; Amylotriose; ala-L-asp-L; BET; Gly-Cys; ala-L-glu-L; Gly-Leu; L-Aspartate; Nitrate; Hg2+; gly-glu-L; met-L-ala-L; L-Lactate; Maltose; Nitrite; Ala-His; Gly-Met; Cys-Gly; Maltohexaose; ala-L-Thr-L; Ala-Gln; Cd2+; gly-pro-L; L-alanylglycine; Ala-Leu; BIOT; gly-asn-L; L-Glutamate; gly-asp-L; Pb; L-Proline.
Boundary reactions, extracellular space, both ways: Co2+; Zn2+; Mg; Cl-; Mn2+; fe3; D-Glucose; NH3; Na+; Phosphate; Ca2+; K+; O2; H+; H2O; Cu2+; Sulfate.
Boundary reactions, cytosol, leaves the system: glycogen(n-1); S-Adenosyl-4-methylthio-2-oxobutanoate; Biomass.